One subsystem of 645463.57.PATRIC.KEGGprot.bhi (csbl/cdifficile_diet_interactions), a genome-scale metabolic model of an organism or community that the file does not name: 20 reactions and 38 genes.
The model file names no subsystems; reactions are grouped by the subsystem or pathway that their identifiers have in BiGG, VMH, KEGG or MetaCyc, so a group may be only a fragment of its pathway.
Gene identifiers with a prefix, such as cdc:CD196_2579, appear to be sequence matches in KEGG and can belong to other species.

- 2-Oxosuccinamate + H2O <-> Oxaloacetate + NH3 in the cytosol. 2-Oxosuccinamate amidohydrolase (EC 3.5.1.-, 3.5.1.3), encoded by cdc:CD196_2579 or cdc:CD196_0444.
- 2-Oxoglutaramate + H2O <-> NH3 + 2-Oxoglutarate in the cytosol. 2-Oxoglutaramate amidohydrolase (EC 3.5.1.-, 3.5.1.111, 3.5.1.3), encoded by cdc:CD196_2579 or cdc:CD196_0444.
- NADP + 2 L-Glutamate <-> NADPH + 2-Oxoglutarate + L-Glutamine + H+ in the cytosol. GOGAT (EC 1.4.1.13), encoded by phx:KGNDJEFE_01414 or cdc:CD196_1409 or fva:FV113G1_09890 or rev:HUE57_11660.
- H2O + NADP + L-Glutamate <-> NADPH + NH3 + 2-Oxoglutarate + H+ in the cytosol. Glutamate Dehydrogenase 2 (EC 1.4.1.3, 1.4.1.4), encoded by phx:KGNDJEFE_01414 or cdc:CD196_1409 or fva:FV113G1_09890 or rev:HUE57_11660 or mbj:KQ51_01037.
- H2O + NAD + L-Glutamate <-> NADH + NH3 + 2-Oxoglutarate + H+ in the cytosol. L-Glutamate:NAD+ oxidoreductase (deaminating) (EC 1.4.1.2, 1.4.1.3, 1.4.1.4), encoded by cdf:CD630_01790.
- 2-Oxoglutarate + GABA <-> L-Glutamate + 4-Oxobutanoate in the cytosol. Gaba Transaminase (EC 2.6.1.19), encoded by cdf:CD630_21580.
- L-Glutamine + D-fructose-6-phosphate <-> L-Glutamate + D-Glucosamine phosphate in the cytosol. Glucosamine--Fructose-6-Phosphate Aminotransferase (Isomerizing) (EC 2.6.1.16), encoded by lsp:Bsph_1258 or tsi:TSIB_0417 or cdc:CD196_0132.
- ATP + NH3 + L-Glutamate -> ADP + Phosphate + L-Glutamine + H+ in the cytosol. Glutamate-Ammonia Ligase (EC 6.3.1.2), encoded by cdf:CD630_13430.
- H2O + L-Glutamine -> NH3 + L-Glutamate in the cytosol. GLUN (EC 3.5.1.2, 3.5.1.38, 6.3.5.4), encoded by cdf:CD630_35880 or cdf:CD630_05580 or cdc:CD196_3382 or cdc:CD196_3383 or cdf:CD630_35890 or haxi:HAALTHF_04080n or ctc:CTC_01706 or hht:F506_08165.
- L-Aspartate + H2O + ATP + L-Glutamine -> L-Asparagine + PPi + AMP + L-Glutamate + 2 H+ in the cytosol. AS (EC 6.3.5.4), encoded by cdc:CD196_0376 or cdc:CD196_1555.
- H2O + L-Asparagine -> NH3 + L-Aspartate in the cytosol. ASNN (EC 3.5.1.1, 3.5.1.38), encoded by cdc:CD196_2361 or oan:Oant_0630 or lec:LGMK_02530 or hht:F506_08165.
- H2O + O2 + L-Aspartate -> NH3 + H2O2 + Oxaloacetate in the cytosol. L-ASPARTATE-OXIDASE-RXN (EC 1.4.3.16, 1.4.3.2), encoded by cdf:CD630_23710.
- L-Aspartate <-> NH3 + Fumarate in the cytosol. L-Aspartate ammonia-lyase (EC 3.5.1.38, 4.3.1.1), encoded by slr:L21SP2_1966 or caby:Cabys_2095.
- L-Argininosuccinate <-> L-Arginine + Fumarate in the cytosol. 2-(Nomega-L-arginino)succinate arginine-lyase (fumarate-forming) (EC 4.3.2.1), encoded by cdf:CD630_25000.
- ATP + NH3 + L-Aspartate -> PPi + AMP + 2 H+ + L-Asparagine in the cytosol. L-Aspartate:ammonia ligase (AMP-forming) (EC 6.3.1.1, 6.3.5.4), encoded by cdf:CD630_26950.
- L-Aspartate <-> D-Aspartate in the cytosol. Aspartate Racemase (EC 5.1.1.13), encoded by cdc:CD196_1898 or cdc:CD196_2111.
- L-Aspartate + H+ -> CO2 + L-Alanine in the cytosol. L-Aspartate 4-Carboxy-Lyase (L-Alanine-Forming) (EC 4.1.1.12), encoded by cdc:CD196_2360.
- L-Alanine + Glyoxalate <-> Pyruvate + Glycine in the cytosol. Alanine--Glyoxylate Aminotransferase (EC 2.6.1.44), encoded by cex:CSE_12940 or pcl:Pcal_1612.
- H2O + NAD + L-Alanine <-> NADH + NH3 + Pyruvate + H+ in the cytosol. L-Alanine:NAD+ oxidoreductase (deaminating) (EC 1.4.1.1), encoded by meq:MSWHS_0874.
- ATP + L-Aspartate + Citrulline -> PPi + AMP + 2 H+ + L-Argininosuccinate in the cytosol. ARGSS (EC 6.3.4.5), encoded by cdf:CD630_17850.

Subsystem: Alanine, aspartate and glutamate metabolism